Pathway: Nitrogen metabolism - Colwellia sp. MT41
KEGG pathway com00910
Organism: Colwellia sp. MT41 (Prokaryotes > Bacteria > other Gammaproteobacteria > Colwellia)
Projected from a reference pathway through KEGG orthologs, so not all of it need apply to this organism.
Class: Metabolism > Energy metabolism

Dissimilatory nitrate reduction, nitrate => ammonia (module M00530, complete in this genome)
(1) Nitrate => Nitrite. Nitrite + Acceptor + H2O <=> Nitrate + Reduced acceptor (R00798, EC 1.7.99.-). Catalysed by assimilatory nitrate reductase catalytic subunit: CMT41_17835; nitrate reductase (cytochrome): CMT41_04075; nitrate reductase (cytochrome), electron transfer subunit: CMT41_04070. Alternatively: 2 Ferrocytochrome + Nitrate <=> 2 Ferricytochrome + Nitrite + H2O (R03071, EC 1.9.6.1). Catalysed by nitrate reductase (cytochrome): CMT41_04075.
(2) Nitrite => Ammonia. Ammonia + 3 NAD+ + 2 H2O <=> Nitrite + 3 NADH + 3 H+ (R00787, EC 1.7.1.15). Catalysed by nitrite reductase (NADH) large subunit: CMT41_17845; nitrite reductase (NADH) small subunit: CMT41_17840.

Further reactions
  Ammonia => L-Glutamine. ATP + L-Glutamate + Ammonia <=> ADP + Orthophosphate + L-Glutamine (R00253, EC 6.3.1.2). Catalysed by glutamine synthetase: glnA (CMT41_01710), CMT41_12380.
  L-Glutamate <=> Ammonia. L-Glutamate + NAD+ + H2O <=> 2-Oxoglutarate + Ammonia + NADH + H+ (R00243, EC 1.4.1.2). Catalysed by glutamate dehydrogenase: CMT41_08295, CMT41_08700.
  L-Glutamate <=> Ammonia. L-Glutamate + NADP+ + H2O <=> 2-Oxoglutarate + Ammonia + NADPH + H+ (R00248, EC 1.4.1.13). Catalysed by glutamate synthase (NADPH) large chain: CMT41_03085, gltB (CMT41_15730); glutamate synthase (NADPH) small chain: gltD (CMT41_03090), CMT41_15735.
  L-Glutamine => L-Glutamate. 2 L-Glutamate + NADP+ <=> L-Glutamine + 2-Oxoglutarate + NADPH + H+ (R00114, EC 1.4.1.13). Catalysed by glutamate synthase (NADPH) large chain: CMT41_03085, gltB; glutamate synthase (NADPH) small chain: gltD, CMT41_15735.
  CO2 => HCO3-. HCO3- + H+ <=> CO2 + H2O (R10092, EC 4.2.1.1). Catalysed by carbonic anhydrase: CMT41_11885.

Other genes on the map
  CMT41_07945: MFS transporter [K02575]

Modules complete in this genome
  Dissimilatory nitrate reduction, nitrate => ammonia (M00530)
